One subsystem of Oscillatoria-nigro-viridis (paromita98/RECONSTRUCTION-OF-GENOME-SCALE-METABOLIC-MODEL), a genome-scale metabolic model of an organism or community that the file does not name: 5 reactions and 1 gene.

1. carotenoid beta-end group lyase (decyclizing), EC 5.5.1.19
   Lycopene → gamma-Carotene  (cytosol)
   Genes: NC_019729_1_6836892_6838985

2. carotenoid beta-end group lyase (decyclizing), EC 5.5.1.19
   gamma-Carotene → beta-Carotene  (cytosol)
   Genes: NC_019729_1_6836892_6838985

3. carotenoid beta-end group lyase (decyclizing), EC 5.5.1.19
   delta-Carotene → alpha-Carotene  (cytosol)
   Genes: NC_019729_1_6836892_6838985

4. carotenoid beta-end group lyase (decyclizing), EC 5.5.1.19
   Neurosporene → beta-Zeacarotene  (cytosol)
   Genes: NC_019729_1_6836892_6838985

5. carotenoid beta-end group lyase (decyclizing), EC 5.5.1.19
   beta-Zeacarotene → 7,8-Dihydro-beta-carotene  (cytosol)
   Genes: NC_019729_1_6836892_6838985

Subsystem: flexixanthin biosynthesis